Ascorbate and aldarate metabolism - Staphylococcus aureus subsp. aureus SA40 (CA-MRSA)
KEGG pathway saus00053
Organism: Staphylococcus aureus subsp. aureus SA40 (CA-MRSA) (Prokaryotes > Bacteria > Bacilli > Staphylococcus)
The steps and any description are KEGG's general ones. This genome's genes are matched to them by orthology.
Class: Metabolism > Carbohydrate metabolism

Reactions
  Ascorbate => L-Ascorbate 6-phosphate. Protein N(pi)-phospho-L-histidine + Ascorbate <=> Protein histidine + L-Ascorbate 6-phosphate (R07671, EC 2.7.1.194). Catalysed by ascorbate PTS system EIIA or EIIAB component: SA40_0288; ascorbate PTS system EIIB component: SA40_0287; ascorbate PTS system EIIC component: SA40_0286.
  D-Glucuronolactone <=> D-Glucarate. D-Glucuronolactone + NAD+ + 2 H2O <=> D-Glucarate + NADH + H+ (R02957, EC 1.2.1.3). Catalysed by aldehyde dehydrogenase (NAD+): SA40_0134, SA40_1881.
  2,5-Dioxopentanoate <=> 2-Oxoglutarate. 2,5-Dioxopentanoate + NADP+ + H2O <=> 2-Oxoglutarate + NADPH + H+ (R00264, EC 1.2.1.3). Catalysed by aldehyde dehydrogenase (NAD+): SA40_0134, SA40_1881.
